Ubiquinone and other terpenoid-quinone biosynthesis - Alteromonas mediterranea 615
KEGG pathway amh00130
Organism: Alteromonas mediterranea 615 (Prokaryotes > Bacteria > other Gammaproteobacteria > Alteromonas)
Genes are placed on KEGG's reference pathway by orthology. The organism may not use every step.
Class: Metabolism > Metabolism of cofactors and vitamins

[Ubiquinone biosynthesis, O2-independent, prokaryotes, chorismate (+ polyprenyl-PP) => ubiquinol (module M00989, complete in this genome)]
1. Chorismate <=> 4-Hydroxybenzoate. 4-Hydroxybenzoate + Pyruvate <=> Chorismate (R01302, EC 4.1.3.40). Catalysed by chorismate lyase: I633_00380.
2. 4-Hydroxybenzoate + all-trans-Polyprenyl diphosphate => 4-Hydroxy-3-polyprenylbenzoate. all-trans-Polyprenyl diphosphate + 4-Hydroxybenzoate <=> 4-Hydroxy-3-polyprenylbenzoate + Diphosphate (R05000, EC 2.5.1.39). Catalysed by 4-hydroxybenzoate polyprenyltransferase: I633_00385.
3. 4-Hydroxy-3-polyprenylbenzoate => 2-Polyprenylphenol. 2-Polyprenylphenol + CO2 <=> 4-Hydroxy-3-polyprenylbenzoate (R04985, EC 4.1.1.98). Catalysed by 4-hydroxy-3-polyprenylbenzoate decarboxylase: I633_18530; flavin prenyltransferase: I633_01195.
4. 2-Polyprenylphenol => 2-Polyprenyl-6-hydroxyphenol. 2-Polyprenylphenol + Prephenate + Acceptor <=> 2-Polyprenyl-6-hydroxyphenol + Phenylpyruvate + CO2 + Reduced acceptor (R13439, EC 1.97.1.15). Catalysed by 2-(all-trans-polyprenyl)phenol 6-hydroxylase (prephenate) UbiU: I633_19980; 2-(all-trans-polyprenyl)phenol 6-hydroxylase (prephenate) UbiV: I633_19985.
5. 2-Polyprenyl-6-hydroxyphenol => 2-Polyprenyl-6-methoxyphenol. 2-Polyprenyl-6-hydroxyphenol + S-Adenosyl-L-methionine <=> 2-Polyprenyl-6-methoxyphenol + S-Adenosyl-L-homocysteine (R08769, EC 2.1.1.222). Catalysed by 2-polyprenyl-6-hydroxyphenyl methylase / 3-demethylubiquinone-9 3-methyltransferase: I633_11460, I633_19315.
6. 2-Polyprenyl-6-methoxyphenol => 2-Methoxy-6-all-trans-polyprenyl-1,4-benzoquinol. 2-Polyprenyl-6-methoxyphenol + Prephenate + Acceptor <=> 2-Methoxy-6-all-trans-polyprenyl-1,4-benzoquinol + Phenylpyruvate + CO2 + Reduced acceptor (R13440, EC 1.97.1.15). Catalysed by 2-(all-trans-polyprenyl)phenol 6-hydroxylase (prephenate) UbiU: I633_19980; 2-(all-trans-polyprenyl)phenol 6-hydroxylase (prephenate) UbiV: I633_19985.
7. 2-Methoxy-6-all-trans-polyprenyl-1,4-benzoquinol => 5-Methoxy-2-methyl-3-(all-trans-polyprenyl)benzene-1,4-diol. S-Adenosyl-L-methionine + 2-Methoxy-6-all-trans-polyprenyl-1,4-benzoquinol <=> S-Adenosyl-L-homocysteine + 5-Methoxy-2-methyl-3-(all-trans-polyprenyl)benzene-1,4-diol (R09737, EC 2.1.1.201). Catalysed by demethylmenaquinone methyltransferase / 2-methoxy-6-polyprenyl-1,4-benzoquinol methylase: I633_18635.
8. 5-Methoxy-2-methyl-3-(all-trans-polyprenyl)benzene-1,4-diol => 3-Demethylubiquinol. 5-Methoxy-2-methyl-3-(all-trans-polyprenyl)benzene-1,4-diol + Prephenate + Acceptor <=> 3-Demethylubiquinol + Phenylpyruvate + CO2 + Reduced acceptor (R13441, EC 1.97.1.15). Catalysed by 2-(all-trans-polyprenyl)phenol 6-hydroxylase (prephenate) UbiU: I633_19980; 2-(all-trans-polyprenyl)phenol 6-hydroxylase (prephenate) UbiV: I633_19985.
9. 3-Demethylubiquinol => Ubiquinol. S-Adenosyl-L-methionine + 3-Demethylubiquinol <=> S-Adenosyl-L-homocysteine + Ubiquinol (R12657, EC 2.1.1.64). Catalysed by 2-polyprenyl-6-hydroxyphenyl methylase / 3-demethylubiquinone-9 3-methyltransferase: I633_11460, I633_19315.

[Ubiquinone biosynthesis, prokaryotes, chorismate (+ polyprenyl-PP) => ubiquinol (module M00117, partly present)]
1. Chorismate <=> 4-Hydroxybenzoate. Reaction R01302 (I633_00380), as in step 1 of module M00989.
2. 4-Hydroxybenzoate + all-trans-Polyprenyl diphosphate => 4-Hydroxy-3-polyprenylbenzoate. Reaction R05000 (I633_00385), as in step 2 of module M00989.
3. 4-Hydroxy-3-polyprenylbenzoate => 2-Polyprenylphenol. Reaction R04985 (I633_18530, I633_01195), as in step 3 of module M00989.
4. 2-Polyprenylphenol => 2-Polyprenyl-6-hydroxyphenol. 2-Polyprenylphenol + NADPH + H+ + Oxygen <=> 2-Polyprenyl-6-hydroxyphenol + NADP+ + H2O (R08768, EC 1.14.13.240). Catalysed by 2-polyprenylphenol 6-hydroxylase: I633_15370.
5. 2-Polyprenyl-6-hydroxyphenol => 2-Polyprenyl-6-methoxyphenol. Reaction R08769 (I633_11460, I633_19315), as in step 5 of module M00989.
6. 2-Polyprenyl-6-methoxyphenol => 2-Methoxy-6-all-trans-polyprenyl-1,4-benzoquinol. 2-Polyprenyl-6-methoxyphenol + Oxygen <=> 2-Methoxy-6-all-trans-polyprenyl-1,4-benzoquinol + H2O (R12658, EC 1.14.13.-). Catalysed by 2-octaprenyl-6-methoxyphenol hydroxylase: I633_15375.
7. 2-Methoxy-6-all-trans-polyprenyl-1,4-benzoquinol => 5-Methoxy-2-methyl-3-(all-trans-polyprenyl)benzene-1,4-diol. Reaction R09737 (I633_18635), as in step 7 of module M00989.
8. 5-Methoxy-2-methyl-3-(all-trans-polyprenyl)benzene-1,4-diol => 3-Demethylubiquinol. Reaction R12067. No gene is listed for this step.
9. 3-Demethylubiquinol => Ubiquinol. Reaction R12657 (I633_11460, I633_19315), as in step 9 of module M00989.

[Further reactions]
Demethylmenaquinol => Menaquinol. Demethylmenaquinol + S-Adenosyl-L-methionine <=> Menaquinol + S-Adenosyl-L-homocysteine (R09736, EC 2.1.1.163). Catalysed by demethylmenaquinone methyltransferase / 2-methoxy-6-polyprenyl-1,4-benzoquinol methylase: I633_18635.
Phylloquinone => Phylloquinol. Phylloquinone + NADH + H+ <=> Phylloquinol + NAD+ (R03816, EC 1.6.5.2). Catalysed by NAD(P)H dehydrogenase (quinone): I633_11565.
Menaquinone => Menaquinol. Menaquinone + H+ + NADH <=> Menaquinol + NAD+ (R02964, EC 1.6.5.2). Catalysed by NAD(P)H dehydrogenase (quinone): I633_11565.
3-(4-Hydroxyphenyl)pyruvate => Homogentisate. 3-(4-Hydroxyphenyl)pyruvate + Oxygen <=> Homogentisate + CO2 (R02521, EC 1.13.11.27). Catalysed by 4-hydroxyphenylpyruvate dioxygenase: I633_07980.
2-Polyprenyl-6-methoxyphenol + Oxygen <=> 2-Polyprenyl-6-methoxy-1,4-benzoquinone + H2O (R08773, EC 1.14.13.-). Catalysed by 2-octaprenyl-6-methoxyphenol hydroxylase: I633_15375.
2-Polyprenyl-6-methoxy-1,4-benzoquinone + S-Adenosyl-L-methionine <=> 2-Polyprenyl-3-methyl-6-methoxy-1,4-benzoquinone + S-Adenosyl-L-homocysteine (R08774). Catalysed by demethylmenaquinone methyltransferase / 2-methoxy-6-polyprenyl-1,4-benzoquinol methylase: I633_18635.

[Modules complete in this genome]
Ubiquinone biosynthesis, O2-independent, prokaryotes, chorismate (+ polyprenyl-PP) => ubiquinol (M00989)
